Exchange and demand reactions in an organism or community that the file does not name
Subsystem of iMA1267 (SBGlab/SBG_GEMs), a genome-scale metabolic model of an organism or community that the file does not name. It holds 225 reactions.

Boundary reactions, extra_organism, leaves the system: achromobactin; D Lysine; 9 Phenylnonanoic acid; L Prolinylglycine; beta alanyl L alanine; Hexadecenoate n C161; beta Alaninamide; Alginate 5 units of D mannuronate completelly acetylated; Decanoate n C100; Uridine; L alaninyltryptophan; N N bis 3 5 dinitrotolyl amine; L Lysine; L Carnosine; Isocitrate; beta 1 4 glycosidic 1 beta D mannuronic 4 L guluronic acid; Fe enterobactin; petroselaidic acid; L Glycinylmethionine; Benzoate; p methyltoluene; octanoate n C80; leucyl leucine; Indole; 3 4 Dihydroxybenzoate; Prealginate KT2440 beta 1 4 linked copolymers of b L guluronic acid 5 units; D Mannuronate; L glycinylserine; dimmer of D mannuronate; Ferrichrome; Cobinamide; L Proline; Phosphate; 1 Acyl sn glycerol nC182d9d12; Triacylglycerol nC182d9d12; 1 Acyl sn glycerol nC181d9; Diphosphate; 5 phenylvaleric acid; pentanesulfonate; Ampicillin; octadecanoate n C180; N 2 methyl 3 5 dinitrophenyl 4 methyl 3 5 dinitroaniline; L Glutamine; 1 2 Diacyl sn glycerol dihexadecanoyl n C160; L Histidine; L alanine L glutamate; Dimethyl sulfone; Glycyl L phenylalanin; beta 1 4 glycosidic 2 beta D mannuronic 3 L guluronic acid; L Arginine; 1 Acyl sn glycerol octadecanoate; beta 1 4 glycosidic 3 beta D mannuronic 2 L guluronic acid; beta alanyl L glycine; tetradecanoate n C140; vaccenic acid; Guanine; Inosine; 7 Phenylheptanoic acid; L Glutamate; 10 Phenyldecanoic acid; alginate 1 units of acetylated D mannuronate and 4 units of L guluronate; heptanoate; Fe III dicitrate; L alaninylhistidine; alginate 2 units of acetylated D mannuronate and 3 units of L guluronate; Hexanoate n C60; Hexadecanoate n C160; 4 Hydroxybenzoate; butanesulfonate; beta alanyl beta alanine; alginate 3 units of acetylated D mannuronate and 2 units of L guluronate; Cob I alamin; tetradecenoate n C141; beta 1 4 glycosidic 4 beta D mannuronic 1 L guluronic acid; Glycine; alginate 4 units of acetylated D mannuronate and one unit of L guluronate; Lipopolysacharide LPS from P putida KT2440; linoleic acid all cis C182 n 6; Cadmium; L histidinylhistidine; 2 4 6 Trinitrotoluene; 1 2 Diacyl sn glycerol nC182d9d12; Nonanoate; 1 2 Diacyl sn glycerol nC181d9; Glycylglycine; Vanillate; 6 Phenylhexanoic acid; L glycinylglutamate; 6 acetylthiohexanoic acid; tetracycline; D Fructose; Adenosine; Cys Gly; 1 Acyl sn glycerol hexadecanoate; L alaninylthreonine; D Alanyl D alanine; methanesulfonate; Triacylglycerol nC181d9; ethanesulfonate; sulfoacetate; L glycinylglutamine; m Xylene; Taurine; Citrate; Vanillin; Triacylglycerol octadecanoate; Isethionic acid; o methyltoluene; L alaninylleucine; Adenosylcobalamin; L Tyrosine; 1 2 Diacyl sn glycerol dioctadecanoyl n C180; ferroxamine; Formaldehyde; Triacylglycerol hexadecanoate; beta alanyl L leucine; cis Aconitate; Chloramphenicol; octadecenoate n C181; Glycerol; Pb2; Toluene; Dodecanoate n C120; Protoheme; Siroheme; L histidinylglycine; 8 Phenyloctanoic acid; trimmer of D mannuronate; Zinc; Acetate; Ethanolamine; L Lactate; Fumarate; D Alanine; L Alanine; Succinate; L Malate; L Aspartate; L Asparagine; 2 Oxoglutarate; D Gluconate; D Mannose; Myo-inositol; D Serine; beta Alanine; Propionate n C30; D Galactarate; Acetylglucosamine; Pyruvate; sulfur dioxide.

Boundary reactions, extra_organism, leaves the system: Hg2; Ferulate; Carbon monoxide CO; Pyridoxamine; R R 2 3 Butanediol; Thiocyanate CNS; Biliverdin; Ethanol; 3 Hydroxy 4 acetylthiobutanoic acid; Allantoin; Uracil; Xanthine; Cytosine; L Cysteine; D Ribose; Orotate; D-malate; Spermidine; Putrescine; Glycine betaine; Trehalose; Sucrose; Pyoverdine PC9446 specific; Urea; Phenazine-1-carboxylate; phenazine-1-carboxamide; Phenazine-1,6-dicarboxylate; Phenazine; Pyrrolnitrin; L_Threonine; L_Serine; L_Tryptophan; L_Phenylalanine; L_leucine; L val e; L met e; L ile e; Biotin; chorismate; R Pantothenate; Nitrite; Nitrous oxide; Nitric oxide.

Boundary reactions, extra_organism, both ways: potassium; Fe2; nickel; Phosphate; CO2; Chloride; Co2; O2; Sulfate; Ammonium; Calcium; magnesium; Zinc; Cu2; Molybdate; Sodium; H2O; H; Manganese; Fe3.

Boundary reactions, extra_organism, enters the system: D Glucose.

Boundary reactions, cytosol, leaves the system: N acetylmuramate 6 phosphate; 1 2 Dioxopropanoic acid; tripeptide derivated from pqq biosynthesis; Menaquinol 8; 4 Hydroxy L threonine.

Boundary reactions, cytosol, enters the system: Peptide pqqA from Pseudomonas putida MWTKPAYTDLRIGFEVTMYFANR; pyoverdine chromophore precursor; KDO 2 lipid A hydroxilated; Menaquinone 8; Ubiquinone 8.

Boundary reactions, extra_organism, closed by default: Nitrate.